Cardiolipin Biosynthesis CL(16:0/18:1(9Z)/18:1(11Z)/16:1(9Z)) (SMP0077417, PW078433)

Organism: Bos taurus
Category: Metabolic

Summary
Cardiolipin (CL) is an important component of the inner mitochondrial membrane where it constitutes about 20% of the total lipid composition. It is essential for the optimal function of numerous enzymes that are involved in mitochondrial energy metabolism. (Wikipedia) Cardiolipin biosynthesis occurs mainly in the mitochondria, but there also exists an alternative synthesis route for CDP-diacylglycerol that takes place in the endoplasmic reticulum. This second route may supplement this pathway. All membrane-localized enzymes are coloured dark green in the image. First, dihydroxyacetone phosphate (or glycerone phosphate) from glycolysis is used by the cytosolic enzyme glycerol-3-phosphate dehydrogenase [NAD(+)] to synthesize sn-glycerol 3-phosphate. Second, the mitochondrial outer membrane enzyme glycerol-3-phosphate acyltransferase esterifies an acyl-group to the sn-1 position of sn-glycerol 3-phosphate to form 1-acyl-sn-glycerol 3-phosphate (lysophosphatidic acid or LPA). Third, the enzyme 1-acyl-sn-glycerol-3-phosphate acyltransferase converts LPA into phosphatidic acid (PA or 1,2-diacyl-sn-glycerol 3-phosphate) by esterifying an acyl-group to the sn-2 position of the glycerol backbone. PA is then transferred to the inner mitochondrial membrane to continue cardiolipin synthesis. Fourth, magnesium-dependent phosphatidate cytidylyltransferase catalyzes the conversion of PA into CDP-diacylglycerol. Fifth, CDP-diacylglycerol--glycerol-3-phosphate 3-phosphatidyltransferase synthesizes phosphatidylglycerophosphate (PGP). Sixth, phosphatidylglycerophosphatase and protein-tyrosine phosphatase dephosphorylates PGP to form phosphatidylglycerol (PG). Last, cardiolipin synthase catalyzes the synthesis of cardiolipin by transferring a phosphatidyl group from a second CDP-diacylglycerol to PG. It requires a divalent metal cation cofactor.

Reactions and transport
1. NADH + Dihydroxyacetone phosphate + Hydrogen Ion => NAD + Glycerol 3-phosphate; catalyst: Glycerol-3-phosphate dehydrogenase [NAD(+)], cytoplasmic (GPD1)
2. Palmityl-CoA + Glycerol 3-phosphate => Coenzyme A + LPA(16:0/0:0); catalyst: Dihydroxyacetone phosphate acyltransferase (GNPAT)
3. Oleoyl-CoA + LPA(16:0/0:0) => Coenzyme A + PA(16:0/18:1(9Z)); catalyst: 1-acyl-sn-glycerol-3-phosphate acyltransferase delta (AGPAT4)
4. Transport: PA(16:0/18:1(9Z)) [Mitochondrial Outer Membrane] => PA(16:0/18:1(9Z)) [Mitochondrial Inner Membrane]
5. PA(16:0/18:1(9Z)) + Cytidine triphosphate => CDP-DG(16:0/18:1(9Z)) + Pyrophosphate; catalyst: Phosphatidate cytidylyltransferase 2 (CDS2); EC 2.7.7.41
6. CDP-DG(16:0/18:1(9Z)) + Glycerol 3-phosphate => Cytidine monophosphate + PGP(16:0/18:1(9Z)); catalyst: CDP-diacylglycerol--glycerol-3-phosphate 3-phosphatidyltransferase, mitochondrial (PGS1); EC 2.7.8.5
7. Water + PGP(16:0/18:1(9Z)) => PG(16:0/18:1(9Z)) + Phosphate; catalyst: Protein tyrosine phosphatase, mitochondrial 1 (PTPMT1)
8. CDP-DG(18:1(11Z)/16:1(9Z)) + PG(16:0/18:1(9Z)) => Cytidine monophosphate + CL(16:0/18:1(9Z)/18:1(11Z)/16:1(9Z)); catalyst: CRLS1 protein (CRLS1)

Linked pathways
Glycolysis via Dihydroxyacetone phosphate

Proteins
Glycerol-3-phosphate dehydrogenase [NAD(+)], cytoplasmic (GPD1, Q5EA88); Phosphatidate cytidylyltransferase 2 (CDS2, A0JNC1); Dihydroxyacetone phosphate acyltransferase (GNPAT, A4IF87); CDP-diacylglycerol--glycerol-3-phosphate 3-phosphatidyltransferase, mitochondrial (PGS1, Q2KJ28); CRLS1 protein (CRLS1, A5PJS7); Protein tyrosine phosphatase, mitochondrial 1 (PTPMT1, Q2NKZ7); 1-acyl-sn-glycerol-3-phosphate acyltransferase delta (AGPAT4, Q5E9R2)

Metabolites
CDP-DG(16:0/18:1(9Z)); CDP-DG(18:1(11Z)/16:1(9Z)); CL(16:0/18:1(9Z)/18:1(11Z)/16:1(9Z)); Coenzyme A; Cytidine monophosphate; Cytidine triphosphate; Dihydroxyacetone phosphate; Glycerol 3-phosphate; Hydrogen Ion; LPA(16:0/0:0); NAD; NADH; Oleoyl-CoA; PA(16:0/18:1(9Z)); PG(16:0/18:1(9Z)); PGP(16:0/18:1(9Z)); Palmityl-CoA; Phosphate; Pyrophosphate; Water